One subsystem of Achromobacter xylosoxidans GCA_022488515.1 (cristalzucsd/Achromobacter_xylosoxidans), a genome-scale metabolic model of Achromobacter xylosoxidans: 259 reactions and 214 genes (part 2 of 2).
The model file names no subsystems; reactions are grouped by the subsystem or pathway that their identifiers have in BiGG, VMH, KEGG or MetaCyc, so a group may be only a fragment of its pathway.

136. 2-Acyl-sn-glycero-3-phosphoethanolamine (n-C14:1) transporter via facilitated diffusion (periplasm)
   2-Acyl-sn-glycero-3-phosphoethanolamine (n-C14:1) [periplasm] -> 2-Acyl-sn-glycero-3-phosphoethanolamine (n-C14:1) [cytoplasm]
   Genes: G_MCH4576292__46__1

137. 2-Acyl-sn-glycero-3-phosphoethanolamine (n-C18:0) transporter via facilitated diffusion (periplasm)
   2-Acyl-sn-glycero-3-phosphoethanolamine (n-C18:0) [periplasm] -> 2-Acyl-sn-glycero-3-phosphoethanolamine (n-C18:0) [cytoplasm]
   Genes: G_MCH4576292__46__1

138. 2-Acyl-sn-glycero-3-phosphoethanolamine (n-C16:0) transporter via facilitated diffusion (periplasm)
   2-Acyl-sn-glycero-3-phosphoethanolamine (n-C16:0) [periplasm] -> 2-Acyl-sn-glycero-3-phosphoethanolamine (n-C16:0) [cytoplasm]
   Genes: G_MCH4576292__46__1

139. 2-Acyl-sn-glycero-3-phosphoethanolamine (n-C14:0) transporter via facilitated diffusion (periplasm)
   2-Acyl-sn-glycero-3-phosphoethanolamine (n-C14:0) [periplasm] -> 2-Acyl-sn-glycero-3-phosphoethanolamine (n-C14:0) [cytoplasm]
   Genes: G_MCH4576292__46__1

140. 2-Acyl-sn-glycero-3-phosphoglycerol (n-C16:0) transporter via facilitated diffusion (periplasm)
   2-Acyl-sn-glycero-3-phosphoglycerol (n-C16:0) [periplasm] -> 2-Acyl-sn-glycero-3-phosphoglycerol (n-C16:0) [cytoplasm]
   Genes: G_MCH4576292__46__1

141. 2-Acyl-sn-glycero-3-phosphoglycerol (n-C14:0) transporter via facilitated diffusion (periplasm)
   2-Acyl-sn-glycero-3-phosphoglycerol (n-C14:0) [periplasm] -> 2-Acyl-sn-glycero-3-phosphoglycerol (n-C14:0) [cytoplasm]
   Genes: G_MCH4576292__46__1

142. 2-Acyl-sn-glycero-3-phosphoglycerol (n-C18:1) transporter via facilitated diffusion (periplasm)
   2-Acyl-sn-glycero-3-phosphoglycerol (n-C18:1) [periplasm] -> 2-Acyl-sn-glycero-3-phosphoglycerol (n-C18:1) [cytoplasm]
   Genes: G_MCH4576292__46__1

143. 2-Acyl-sn-glycero-3-phosphoglycerol (n-C16:1) transporter via facilitated diffusion (periplasm)
   2-Acyl-sn-glycero-3-phosphoglycerol (n-C16:1) [periplasm] -> 2-Acyl-sn-glycero-3-phosphoglycerol (n-C16:1) [cytoplasm]
   Genes: G_MCH4576292__46__1

144. 2-Acyl-sn-glycero-3-phosphoglycerol (n-C14:1) transporter via facilitated diffusion (periplasm)
   2-Acyl-sn-glycero-3-phosphoglycerol (n-C14:1) [periplasm] -> 2-Acyl-sn-glycero-3-phosphoglycerol (n-C14:1) [cytoplasm]
   Genes: G_MCH4576292__46__1

145. 2-Acyl-sn-glycero-3-phosphoglycerol (n-C18:0) transporter via facilitated diffusion (periplasm)
   2-Acyl-sn-glycero-3-phosphoglycerol (n-C18:0) [periplasm] -> 2-Acyl-sn-glycero-3-phosphoglycerol (n-C18:0) [cytoplasm]
   Genes: G_MCH4576292__46__1

146. 2-Acyl-sn-glycero-3-phosphatidate (n-C12:0) transporter via facilitated diffusion (periplasm)
   2-dodecanoyl-sn-glycerol 3-phosphate [periplasm] -> 2-dodecanoyl-sn-glycerol 3-phosphate [cytoplasm]
   Genes: G_MCH4576292__46__1

147. 2-Acyl-sn-glycero-3-phosphoethanolamine (n-C12:0) transporter via facilitated diffusion (periplasm)
   2-Acyl-sn-glycero-3-phosphoethanolamine (n-C12:0) [periplasm] -> 2-Acyl-sn-glycero-3-phosphoethanolamine (n-C12:0) [cytoplasm]
   Genes: G_MCH4576292__46__1

148. Xanthosine transport via proton symport (periplasm)
   H+ [periplasm] + Xanthosine [periplasm] <-> H+ [cytoplasm] + Xanthosine [cytoplasm]
   Genes: G_MCH4575842__46__1

149. L-galactonate transport via proton symport (periplasm)
   H+ [periplasm] + L-Galactonate [periplasm] -> H+ [cytoplasm] + L-Galactonate [cytoplasm]
   Genes: G_MCH4576771__46__1

150. D-galactonate transport via proton symport (periplasm)
   H+ [periplasm] + D-Galactonate [periplasm] -> H+ [cytoplasm] + D-Galactonate [cytoplasm]
   Genes: G_MCH4576771__46__1

151. D-glucarate transport via proton symport, reversible (periplasm)
   H+ [periplasm] + D-Glucarate [periplasm] <-> H+ [cytoplasm] + D-Glucarate [cytoplasm]
   Genes: G_MCH4576771__46__1

152. D-glycerate transport via proton symport, reversible (periplasm)
   H+ [periplasm] + (R)-Glycerate [periplasm] <-> H+ [cytoplasm] + (R)-Glycerate [cytoplasm]
   Genes: G_MCH4576771__46__1 or G_MCH4576771__46__1

153. D-galactarte transport via proton symport, reversible (periplasm)
   H+ [periplasm] + D-Galactarate [periplasm] <-> H+ [cytoplasm] + D-Galactarate [cytoplasm]
   Genes: G_MCH4576771__46__1

154. Thiol:disulfide reductase (DsbC)
   Fused thiol:disulfide interchange protein (reduced) [cytoplasm] + Protein disulfide isomerase II (oxidized) [periplasm] -> Fused thiol:disulfide interchange protein (oxidized) [cytoplasm] + Protein disulfide isomerase II (reduced) [periplasm]
   Genes: G_MCH4575085__46__1

155. L-ascorbate transport via PEP:Pyr PTS (periplasm)
   Phosphoenolpyruvate [cytoplasm] + L-Ascorbate [periplasm] -> L-ascorbate-6-phosphate [cytoplasm] + Pyruvate [cytoplasm]
   Genes: G_MCH4575196__46__1

156. D-fructose transport via PEP:Pyr PTS (periplasm)
   Phosphoenolpyruvate [cytoplasm] + D-Fructose [periplasm] -> D-Fructose 1-phosphate [cytoplasm] + Pyruvate [cytoplasm]
   Genes: G_MCH4575196__46__1 and G_MCH4575195__46__1

157. 2-O-alpha-mannosyl-D-glycerate transport via PEP:Pyr PTS (periplasm)
   Phosphoenolpyruvate [cytoplasm] + 2(alpha-D-Mannosyl)-D-glycerate [periplasm] -> 2(alpha-D-Mannosyl-6-phosphate)-D-glycerate [cytoplasm] + Pyruvate [cytoplasm]
   Genes: G_MCH4575128__46__1 and G_MCH4575196__46__1

158. Mannitol transport via PEP:Pyr PTS (periplasm)
   Phosphoenolpyruvate [cytoplasm] + D-Mannitol [periplasm] -> D-Mannitol 1-phosphate [cytoplasm] + Pyruvate [cytoplasm]
   Genes: G_MCH4575196__46__1

159. D-glucose transport via PEP:Pyr PTS (periplasm)
   Phosphoenolpyruvate [cytoplasm] + D-Glucose [periplasm] -> D-Glucose 6-phosphate [cytoplasm] + Pyruvate [cytoplasm]
   Genes: G_MCH4575196__46__1

160. N-acetylmuramate transport via PEP:Pyr PTS (periplasm)
   Phosphoenolpyruvate [cytoplasm] + N-Acetylmuramate [periplasm] -> N-acetylmuramate 6-phosphate [cytoplasm] + Pyruvate [cytoplasm]
   Genes: G_MCH4575196__46__1

161. D-mannose transport via PEP:Pyr PTS (periplasm)
   D-Mannose [periplasm] + Phosphoenolpyruvate [cytoplasm] -> D-Mannose 6-phosphate [cytoplasm] + Pyruvate [cytoplasm]
   Genes: G_MCH4575196__46__1

162. Maltose transport via PEP:Pyr PTS (periplasm)
   Maltose [periplasm] + Phosphoenolpyruvate [cytoplasm] -> Maltose 6'-phosphate [cytoplasm] + Pyruvate [cytoplasm]
   Genes: G_MCH4575196__46__1

163. Fructose transport via PEP:Pyr PTS (f6p generating) (periplasm)
   Phosphoenolpyruvate [cytoplasm] + D-Fructose [periplasm] -> D-Fructose 6-phosphate [cytoplasm] + Pyruvate [cytoplasm]
   Genes: G_MCH4575196__46__1

164. D-glucosamine transport via PEP:Pyr PTS (periplasm)
   Phosphoenolpyruvate [cytoplasm] + D-Glucosamine [periplasm] -> D-Glucosamine 6-phosphate [cytoplasm] + Pyruvate [cytoplasm]
   Genes: G_MCH4575196__46__1

165. 2-Deoxy-D-glucose transport via PEP:Pyr PTS (periplasm)
   Phosphoenolpyruvate [cytoplasm] + 2 Deoxy D glucose [periplasm] -> 2 Deoxy D glucose 6 phosphate [cytoplasm] + Pyruvate [cytoplasm]
   Genes: G_MCH4575196__46__1

166. Arbutin transport via PEP:Pyr PTS (periplasm)
   Phosphoenolpyruvate [cytoplasm] + Arbutin [periplasm] -> Arbutin 6-phosphate [cytoplasm] + Pyruvate [cytoplasm]
   Genes: G_MCH4575196__46__1

167. 1,4-alpha-D-glucan transport via ABC system (periplasm)
   1,4-alpha-D-glucan [periplasm] + ATP [cytoplasm] + H2O [cytoplasm] -> H+ [cytoplasm] + ADP [cytoplasm] + Phosphate [cytoplasm] + 1,4-alpha-D-glucan [cytoplasm]
   Genes: G_MCH4573881__46__1 and G_MCH4573883__46__1

168. Sn-Glycerol 3-phosphate transport via ABC system (periplasm), EC 3.6.3.20
   ATP [cytoplasm] + H2O [cytoplasm] + Glycerol 3-phosphate [periplasm] -> H+ [cytoplasm] + Glycerol 3-phosphate [cytoplasm] + ADP [cytoplasm] + Phosphate [cytoplasm]
   Genes: G_MCH4573884__46__1 and G_MCH4573881__46__1 and G_MCH4573882__46__1 and G_MCH4573883__46__1

169. Sn-glycerol-3-phosphoglycerol transport via ABC system (periplasm)
   ATP [cytoplasm] + H2O [cytoplasm] + Glycerophosphoglycerol [periplasm] -> Glycerophosphoglycerol [cytoplasm] + H+ [cytoplasm] + ADP [cytoplasm] + Phosphate [cytoplasm]
   Genes: G_MCH4573884__46__1 and G_MCH4573881__46__1 and G_MCH4573882__46__1 and G_MCH4573883__46__1

170. Sn-glycerol-3-phosphoethanolamine transport via ABC system (periplasm)
   ATP [cytoplasm] + H2O [cytoplasm] + Sn-Glycero-3-phospho-1-inositol [periplasm] -> H+ [cytoplasm] + ADP [cytoplasm] + Phosphate [cytoplasm] + Sn-Glycero-3-phospho-1-inositol [cytoplasm]
   Genes: G_MCH4573884__46__1 and G_MCH4573881__46__1 and G_MCH4573882__46__1 and G_MCH4573883__46__1

171. Sn-glycerol-3-phosphoserine transport via ABC system (periplasm)
   ATP [cytoplasm] + H2O [cytoplasm] + Glycerophosphoserine [periplasm] -> Glycerophosphoserine [cytoplasm] + H+ [cytoplasm] + ADP [cytoplasm] + Phosphate [cytoplasm]
   Genes: G_MCH4573884__46__1 and G_MCH4573881__46__1 and G_MCH4573882__46__1 and G_MCH4573883__46__1

172. Sn-Glycerol 2-phosphate transport via ABC system (periplasm)
   ATP [cytoplasm] + Glycerol 2-phosphate [periplasm] + H2O [cytoplasm] -> H+ [cytoplasm] + ADP [cytoplasm] + Phosphate [cytoplasm] + Glycerol 2-phosphate [cytoplasm]
   Genes: G_MCH4573884__46__1 and G_MCH4573881__46__1 and G_MCH4573882__46__1 and G_MCH4573883__46__1

173. Transport of poly-?-1,6-N-acetyl-D-glucosamine (poly-?-1,6-N-acetyl-D-glucosamine synthase)
   Poly-?-1,6-N-acetyl-D-glucosamine [cytoplasm] -> Poly-?-1,6-N-acetyl-D-glucosamine [periplasm]
   Genes: G_MCH4577847__46__1

174. Aerobactin transport via ABC system (periplasm)
   ATP [cytoplasm] + Aerobactin [periplasm] + H2O [cytoplasm] -> H+ [cytoplasm] + ADP [cytoplasm] + Phosphate [cytoplasm] + Aerobactin [cytoplasm]
   Genes: G_MCH4577113__46__1 or G_MCH4576468__46__1

175. Methylpshophonic acid abc transporter
   Methylphosphonic acid [periplasm] + ATP [cytoplasm] + H2O [cytoplasm] -> H+ [cytoplasm] + Methylphosphonic acid [cytoplasm] + ADP [cytoplasm] + Phosphate [cytoplasm]
   Genes: G_MCH4575640__46__1 and G_MCH4575638__46__1 and (G_MCH4575639__46__1 or G_MCH4575639__46__1)

176. F- efflux transport
   Fluoride [cytoplasm] -> Fluoride [periplasm]
   Genes: G_MCH4576691__46__1

177. Indole transport via proton symport, irreversible (periplasm)
   H+ [cytoplasm] + Indole [cytoplasm] -> H+ [periplasm] + Indole [periplasm]
   Genes: G_MCH4573488__46__1 and G_MCH4573487__46__1 and G_MCH4575015__46__1

178. L-aspartate transport via ABC system (periplasm), EC 3.6.3.21
   ATP [cytoplasm] + L-Aspartate [periplasm] + H2O [cytoplasm] -> H+ [cytoplasm] + L-Aspartate [cytoplasm] + ADP [cytoplasm] + Phosphate [cytoplasm]
   Genes: (G_MCH4573435__46__1 or G_MCH4574221__46__1) and (G_MCH4573437__46__1 or G_MCH4574223__46__1 or G_MCH4572055__46__1 or G_MCH4577008__46__1 or G_MCH4575342__46__1 or G_MCH4577123__46__1) and (G_MCH4573436__46__1 or G_MCH4574222__46__1 or G_MCH4577593__46__1 or G_MCH4572827__46__1) and G_MCH4573434__46__1

179. L-glutamate transport via ABC system (periplasm), EC 3.6.3.21
   ATP [cytoplasm] + H2O [cytoplasm] + L-Glutamate [periplasm] -> H+ [cytoplasm] + ADP [cytoplasm] + Phosphate [cytoplasm] + L-Glutamate [cytoplasm]
   Genes: G_MCH4573435__46__1 and G_MCH4573437__46__1 and G_MCH4573436__46__1 and G_MCH4573434__46__1

180. Na+/Propionate symporter (periplasm)
   Sodium [periplasm] + Propionate (n-C3:0) [periplasm] -> Propionate (n-C3:0) [cytoplasm] + Sodium [cytoplasm]
   Genes: G_MCH4571739__46__1

181. L-histidine transport via ABC system (periplasm), EC 3.6.3.21
   L-Histidine [periplasm] + ATP [cytoplasm] + H2O [cytoplasm] -> H+ [cytoplasm] + ADP [cytoplasm] + Phosphate [cytoplasm] + L-Histidine [cytoplasm]
   Genes: (G_MCH4571760__46__1 and G_MCH4577046__46__1) or G_MCH4577047__46__1 or G_MCH4577045__46__1

182. Deoxyinosine transport in via proton symport (periplasm)
   Deoxyinosine [periplasm] + H+ [periplasm] -> H+ [cytoplasm] + Deoxyinosine [cytoplasm]
   Genes: G_MCH4572984__46__1

183. 3-(3-hydroxyphenyl)propionate transport via proton symport, reversible (periplasm)
   H+ [periplasm] + 3-(3-hydroxy-phenyl)propionate [periplasm] <-> H+ [cytoplasm] + 3-(3-hydroxy-phenyl)propionate [cytoplasm]
   Genes: G_MCH4577602__46__1

184. 3-hydroxycinnamic acid transport via proton symport, reversible (periplasm)
   H+ [periplasm] + 3-hydroxycinnamic acid [periplasm] <-> H+ [cytoplasm] + 3-hydroxycinnamic acid [cytoplasm]
   Genes: G_MCH4577602__46__1

185. Thiamine transport via ABC system (periplasm)
   ATP [cytoplasm] + H2O [cytoplasm] + Thiamin [periplasm] -> H+ [cytoplasm] + ADP [cytoplasm] + Phosphate [cytoplasm] + Thiamin [cytoplasm]
   Genes: G_MCH4575832__46__1

186. Coprogen transport via ABC system (periplasm)
   ATP [cytoplasm] + H2O [cytoplasm] + Coprogen [periplasm] -> H+ [cytoplasm] + ADP [cytoplasm] + Phosphate [cytoplasm] + Coprogen [cytoplasm]
   Genes: G_MCH4577113__46__1 and G_MCH4576468__46__1

187. Adenosylcobalamin transport via ABC system (periplasm)
   ATP [cytoplasm] + Adenosylcobalamin [periplasm] + H2O [cytoplasm] -> Adenosylcobalamin [cytoplasm] + H+ [cytoplasm] + ADP [cytoplasm] + Phosphate [cytoplasm]
   Genes: G_MCH4577113__46__1 and G_MCH4577114__46__1

188. Deoxyuridine transport in via proton symport (periplasm)
   H+ [periplasm] + Deoxyuridine [periplasm] -> Deoxyuridine [cytoplasm] + H+ [cytoplasm]
   Genes: G_MCH4573275__46__1

189. Ethanesulfonate transport via ABC system (periplasm)
   ATP [cytoplasm] + H2O [cytoplasm] + Ethanesulfonate [periplasm] -> H+ [cytoplasm] + ADP [cytoplasm] + Phosphate [cytoplasm] + Ethanesulfonate [cytoplasm]
   Genes: G_MCH4577271__46__1 and G_MCH4577266__46__1 and G_MCH4577264__46__1

190. Guanosine transport out via proton antiport (periplasm)
   H+ [periplasm] + Guanosine [cytoplasm] -> H+ [cytoplasm] + Guanosine [periplasm]
   Genes: G_MCH4575516__46__1

191. D-xylose transport in via proton symport (periplasm)
   H+ [periplasm] + D-Xylose [periplasm] -> H+ [cytoplasm] + D-Xylose [cytoplasm]
   Genes: G_MCH4572674__46__1

192. Na+/Proline-L symporter (periplasm)
   Sodium [periplasm] + L-Proline [periplasm] -> L-Proline [cytoplasm] + Sodium [cytoplasm]
   Genes: G_MCH4571643__46__1

193. Cyanate transport via proton symport (periplasm)
   H+ [periplasm] + Cyanate [periplasm] -> H+ [cytoplasm] + Cyanate [cytoplasm]
   Genes: G_MCH4575661__46__1

194. Autoinducer-2 ABC transporter
   (2R,4S)-2-methyl-2,3,3,4-tetrahydroxytetrahydrofuran [periplasm] + ATP [cytoplasm] + H2O [cytoplasm] -> H+ [cytoplasm] + (2R,4S)-2-methyl-2,3,3,4-tetrahydroxytetrahydrofuran [cytoplasm] + ADP [cytoplasm] + Phosphate [cytoplasm]
   Genes: G_MCH4572134__46__1

195. D-glucose transport via ABC system (periplasm), EC 3.6.3.17
   ATP [cytoplasm] + H2O [cytoplasm] + D-Glucose [periplasm] -> H+ [cytoplasm] + ADP [cytoplasm] + Phosphate [cytoplasm] + D-Glucose [cytoplasm]
   Genes: G_MCH4572134__46__1 and G_MCH4572133__46__1

196. Arsenite efflux via ATP hydrolysis (periplasm), EC 3.6.3.16
   Arsenite [cytoplasm] + ATP [cytoplasm] + H2O [cytoplasm] -> H+ [cytoplasm] + ADP [cytoplasm] + Phosphate [cytoplasm] + Arsenite [periplasm]
   Genes: G_MCH4577776__46__1

197. D-galactose transport via ABC system (periplasm), EC 3.6.3.17
   D-Galactose [periplasm] + ATP [cytoplasm] + H2O [cytoplasm] -> H+ [cytoplasm] + ADP [cytoplasm] + Phosphate [cytoplasm] + D-Galactose [cytoplasm]
   Genes: G_MCH4572133__46__1 and G_MCH4572134__46__1

198. D-ribose transport via ABC system (periplasm), EC 3.6.3.17
   ATP [cytoplasm] + D-Ribose [periplasm] + H2O [cytoplasm] -> H+ [cytoplasm] + D-Ribose [cytoplasm] + ADP [cytoplasm] + Phosphate [cytoplasm]
   Genes: G_MCH4572133__46__1 and G_MCH4572134__46__1

199. D-allose transport via ABC system (periplasm)
   D-Allose [periplasm] + ATP [cytoplasm] + H2O [cytoplasm] -> H+ [cytoplasm] + D-Allose [cytoplasm] + ADP [cytoplasm] + Phosphate [cytoplasm]
   Genes: G_MCH4572134__46__1

200. D-xylose transport via ABC system (periplasm)
   ATP [cytoplasm] + D-Xylose [periplasm] + H2O [cytoplasm] -> H+ [cytoplasm] + ADP [cytoplasm] + Phosphate [cytoplasm] + D-Xylose [cytoplasm]
   Genes: G_MCH4572135__46__1 and G_MCH4572134__46__1 and G_MCH4572133__46__1

201. L-xylulose transport in via proton symport (periplasm)
   H+ [periplasm] + L-Xylulose [periplasm] -> H+ [cytoplasm] + L-Xylulose [cytoplasm]
   Genes: G_MCH4571971__46__1 and G_MCH4577692__46__1 and G_MCH4577693__46__1

202. Cellobiose transport via PEPPyr PTS
   Phosphoenolpyruvate [cytoplasm] + Cellobiose [extracellular] -> 6-Phospho-beta-D-glucosyl-(1,4)-D-glucose [cytoplasm] + Pyruvate [cytoplasm]
   Genes: G_MCH4575196__46__1 and G_MCH4575667__46__1

203. Chitobiose transport via PEP:Pyr PTS (periplasm)
   N,N'-diacetylchitobiose [periplasm] + Phosphoenolpyruvate [cytoplasm] -> Diacetylchitobiose-6-phosphate [cytoplasm] + Pyruvate [cytoplasm]
   Genes: G_MCH4575196__46__1 and G_MCH4575667__46__1

204. Allantoin transport in via proton symport (periplasm)
   H+ [periplasm] + Allantoin [periplasm] <-> H+ [cytoplasm] + Allantoin [cytoplasm]
   Genes: G_MCH4575755__46__1

205. Maltose transport via ABC system (periplasm), EC 3.6.3.19
   Maltose [periplasm] + ATP [cytoplasm] + H2O [cytoplasm] -> H+ [cytoplasm] + Maltose [cytoplasm] + ADP [cytoplasm] + Phosphate [cytoplasm]
   Genes: G_MCH4574575__46__1 and G_MCH4576526__46__1 and G_MCH4576527__46__1 and G_MCH4576867__46__1 and G_MCH4576865__46__1 and G_MCH4577387__46__1 and G_MCH4574755__46__1 and G_MCH4574656__46__1 and G_MCH4572062__46__1 and G_MCH4574553__46__1 and G_MCH4572446__46__1 and G_MCH4572662__46__1 and G_MCH4574968__46__1 and G_MCH4574954__46__1 and G_MCH4576760__46__1 and G_MCH4576761__46__1

206. Maltohexaose transport via ABC system (periplasm)
   ATP [cytoplasm] + H2O [cytoplasm] + Maltohexaose [periplasm] -> H+ [cytoplasm] + ADP [cytoplasm] + Phosphate [cytoplasm] + Maltohexaose [cytoplasm]
   Genes: G_MCH4574575__46__1 and G_MCH4576526__46__1 and G_MCH4576527__46__1 and G_MCH4576867__46__1 and G_MCH4576865__46__1 and G_MCH4577387__46__1 and G_MCH4574755__46__1 and G_MCH4574656__46__1 and G_MCH4572062__46__1 and G_MCH4574553__46__1 and G_MCH4572446__46__1 and G_MCH4572662__46__1 and G_MCH4574968__46__1 and G_MCH4574954__46__1 and G_MCH4576760__46__1 and G_MCH4576761__46__1

207. Maltotriose transport via ABC system (periplasm), EC 3.6.3
   ATP [cytoplasm] + Maltotriose [periplasm] + H2O [cytoplasm] -> H+ [cytoplasm] + ADP [cytoplasm] + Phosphate [cytoplasm] + Maltotriose [cytoplasm]
   Genes: G_MCH4574575__46__1 and G_MCH4576526__46__1 and G_MCH4576527__46__1 and G_MCH4576867__46__1 and G_MCH4576865__46__1 and G_MCH4577387__46__1 and G_MCH4574755__46__1 and G_MCH4574656__46__1 and G_MCH4572062__46__1 and G_MCH4574553__46__1 and G_MCH4572446__46__1 and G_MCH4572662__46__1 and G_MCH4574968__46__1 and G_MCH4574954__46__1 and G_MCH4576760__46__1 and G_MCH4576761__46__1

208. Maltotetraose transport via ABC system (periplasm), EC 3.6.3
   Maltotetraose [periplasm] + ATP [cytoplasm] + H2O [cytoplasm] -> H+ [cytoplasm] + ADP [cytoplasm] + Phosphate [cytoplasm] + Maltotetraose [cytoplasm]
   Genes: G_MCH4574575__46__1 and G_MCH4576526__46__1 and G_MCH4576527__46__1 and G_MCH4576867__46__1 and G_MCH4576865__46__1 and G_MCH4577387__46__1 and G_MCH4574755__46__1 and G_MCH4574656__46__1 and G_MCH4572062__46__1 and G_MCH4574553__46__1 and G_MCH4572446__46__1 and G_MCH4572662__46__1 and G_MCH4574968__46__1 and G_MCH4574954__46__1 and G_MCH4576760__46__1 and G_MCH4576761__46__1

209. 3-phenylpropionate transport via proton symport, reversible (periplasm)
   Phenylpropanoate [periplasm] + H+ [periplasm] <-> H+ [cytoplasm] + Phenylpropanoate [cytoplasm]
   Genes: G_MCH4573067__46__1

210. Shikimate transport in via proton symport (periplasm)
   H+ [periplasm] + Shikimate [periplasm] -> H+ [cytoplasm] + Shikimate [cytoplasm]
   Genes: G_MCH4577529__46__1

211. Methanesulfonate transport via ABC system (periplasm)
   ATP [cytoplasm] + H2O [cytoplasm] + Methanesulfonate [periplasm] -> H+ [cytoplasm] + ADP [cytoplasm] + Phosphate [cytoplasm] + Methanesulfonate [cytoplasm]
   Genes: (G_MCH4577271__46__1 and G_MCH4577266__46__1 and G_MCH4577264__46__1) or G_MCH4574554__46__1 or G_MCH4572810__46__1

212. Sulfoacetate transport via ABC system (periplasm)
   ATP [cytoplasm] + Sulfoacetate [periplasm] + H2O [cytoplasm] -> H+ [cytoplasm] + Sulfoacetate [cytoplasm] + ADP [cytoplasm] + Phosphate [cytoplasm]
   Genes: (G_MCH4577271__46__1 and G_MCH4577266__46__1 and G_MCH4577264__46__1) or G_MCH4572810__46__1 or G_MCH4574554__46__1

213. Manganese (Mn+2) transport in via proton symport (periplasm)
   H+ [periplasm] + Manganese [periplasm] -> H+ [cytoplasm] + Manganese [cytoplasm]
   Genes: G_MCH4571753__46__1

214. 5-Dehydro-D-gluconate transport via proton symport, reversible (periplasm)
   H+ [periplasm] + 5-Dehydro-D-gluconate [periplasm] <-> H+ [cytoplasm] + 5-Dehydro-D-gluconate [cytoplasm]
   Genes: G_MCH4577447__46__1

215. D-gluconate transport via proton symport, reversible (periplasm)
   H+ [periplasm] + D-Gluconate [periplasm] <-> H+ [cytoplasm] + D-Gluconate [cytoplasm]
   Genes: G_MCH4577447__46__1

216. D-fructuronate transport via proton symport, reversible (periplasm)
   H+ [periplasm] + D-Fructuronate [periplasm] <-> H+ [cytoplasm] + D-Fructuronate [cytoplasm]
   Genes: G_MCH4577447__46__1

217. L-idonate transport via proton symport, reversible (periplasm), EC 3.6.3
   H+ [periplasm] + L-Idonate [periplasm] <-> H+ [cytoplasm] + L-Idonate [cytoplasm]
   Genes: G_MCH4577447__46__1

218. Enterochelin transport (secretion)
   H+ [periplasm] + Enterochelin [cytoplasm] -> H+ [cytoplasm] + Enterochelin [periplasm]
   Genes: G_MCH4575043__46__1

219. Orotate transport via proton symport (2 H) (periplasm)
   2 H+ [periplasm] + Orotate [periplasm] -> 2 H+ [cytoplasm] + Orotate [cytoplasm]
   Genes: G_MCH4573316__46__1

220. D-alanyl-D-alanine (DalaDala) transport via ABC system (periplasm)
   D-Alanyl-D-alanine [periplasm] + ATP [cytoplasm] + H2O [cytoplasm] -> H+ [cytoplasm] + ADP [cytoplasm] + Phosphate [cytoplasm] + D-Alanyl-D-alanine [cytoplasm]

221. D-alanine transport in via proton symport (periplasm)
   H+ [periplasm] + D-Alanine [periplasm] -> H+ [cytoplasm] + D-Alanine [cytoplasm]

222. L-threonine transport via ABC system (periplasm)
   ATP [cytoplasm] + L-Threonine [periplasm] + H2O [cytoplasm] -> L-Threonine [cytoplasm] + H+ [cytoplasm] + ADP [cytoplasm] + Phosphate [cytoplasm]
   Genes: (G_MCH4574256__46__1 or G_MCH4573892__46__1 or G_MCH4573892__46__1 or G_MCH4574137__46__1 or G_MCH4571744__46__1 or G_MCH4576107__46__1 or G_MCH4577255__46__1) and (G_MCH4573891__46__1 or G_MCH4574136__46__1 or G_MCH4571743__46__1 or G_MCH4572119__46__1 or G_MCH4576106__46__1 or G_MCH4577256__46__1) and (G_MCH4573890__46__1 or G_MCH4571742__46__1 or G_MCH4576105__46__1) and (G_MCH4573889__46__1 or G_MCH4571741__46__1 or G_MCH4576104__46__1) and (G_MCH4573888__46__1 or G_MCH4573876__46__1)

223. L-threonine efflux transport via proton antiport (periplasm)
   L-Threonine [cytoplasm] + H+ [periplasm] -> H+ [cytoplasm] + L-Threonine [periplasm]
   Genes: G_MCH4573750__46__1

224. L-threonine reversible transport via proton symport (periplasm)
   H+ [periplasm] + L-Threonine [periplasm] -> L-Threonine [cytoplasm] + H+ [cytoplasm]
   Genes: G_MCH4575507__46__1 or G_MCH4577089__46__1

225. L-threonine  via sodium symport (periplasm)
   Sodium [periplasm] + L-Threonine [periplasm] -> L-Threonine [cytoplasm] + Sodium [cytoplasm]
   Genes: G_MCH4572393__46__1

226. Choline transport via ABC system (periplasm)
   ATP [cytoplasm] + Choline [periplasm] + H2O [cytoplasm] -> H+ [cytoplasm] + Choline [cytoplasm] + ADP [cytoplasm] + Phosphate [cytoplasm]
   Genes: G_MCH4572126__46__1 and G_MCH4572127__46__1 and G_MCH4572128__46__1

227. Choline transport via proton antiport (periplasm)
   H+ [periplasm] + Choline [cytoplasm] -> H+ [cytoplasm] + Choline [periplasm]
   Genes: G_MCH4577427__46__1

228. Choline transport via proton symport (periplasm)
   H+ [periplasm] + Choline [periplasm] -> H+ [cytoplasm] + Choline [cytoplasm]
   Genes: G_MCH4572502__46__1

229. Formate transport via diffusion (cytoplasm to periplasm)
   Formate [cytoplasm] -> Formate [periplasm]

230. Formate transport via proton symport (uptake only, periplasm)
   H+ [periplasm] + Formate [periplasm] -> H+ [cytoplasm] + Formate [cytoplasm]
   Genes: G_MCH4576435__46__1

231. L-leucine transport via ABC system (periplasm)
   ATP [cytoplasm] + H2O [cytoplasm] + L-Leucine [periplasm] -> H+ [cytoplasm] + ADP [cytoplasm] + Phosphate [cytoplasm] + L-Leucine [cytoplasm]
   Genes: (G_MCH4574256__46__1 or G_MCH4573892__46__1 or G_MCH4573892__46__1 or G_MCH4574137__46__1 or G_MCH4571744__46__1 or G_MCH4576107__46__1 or G_MCH4577255__46__1) and (G_MCH4573891__46__1 or G_MCH4574136__46__1 or G_MCH4571743__46__1 or G_MCH4572119__46__1 or G_MCH4576106__46__1 or G_MCH4577256__46__1) and (G_MCH4573890__46__1 or G_MCH4571742__46__1 or G_MCH4576105__46__1) and (G_MCH4573889__46__1 or G_MCH4571741__46__1 or G_MCH4576104__46__1) and (G_MCH4573888__46__1 or G_MCH4573876__46__1)

232. L-leucine transport out via proton antiport (periplasm)
   H+ [periplasm] + L-Leucine [cytoplasm] -> H+ [cytoplasm] + L-Leucine [periplasm]
   Genes: G_MCH4574279__46__1

233. L-methionine transport via ABC system (periplasm)
   ATP [cytoplasm] + L-Methionine [periplasm] + H2O [cytoplasm] -> H+ [cytoplasm] + ADP [cytoplasm] + L-Methionine [cytoplasm] + Phosphate [cytoplasm]
   Genes: ((G_MCH4577262__46__1 or G_MCH4577270__46__1 or G_MCH4573145__46__1 or G_MCH4576253__46__1 or G_MCH4573002__46__1 or G_MCH4573740__46__1 or G_MCH4577584__46__1) and (G_MCH4577268__46__1 or G_MCH4573147__46__1 or G_MCH4573147__46__1)) or G_MCH4577269__46__1 or G_MCH4573146__46__1 or G_MCH4573000__46__1

234. L-methionine tranport out via proton antiport (periplasm)
   H+ [periplasm] + L-Methionine [cytoplasm] -> H+ [cytoplasm] + L-Methionine [periplasm]
   Genes: G_MCH4574279__46__1

235. L-serine via sodium symport (periplasm)
   Sodium [periplasm] + L-Serine [periplasm] -> L-Serine [cytoplasm] + Sodium [cytoplasm]

236. L-serine export via facilitated transport
   L-Serine [cytoplasm] -> L-Serine [periplasm]
   Genes: G_MCH4573432__46__1

237. L-serine reversible transport via proton symport (periplasm)
   H+ [periplasm] + L-Serine [periplasm] -> H+ [cytoplasm] + L-Serine [cytoplasm]

238. Glycine betaine transport via ABC system (periplasm)
   ATP [cytoplasm] + H2O [cytoplasm] + Glycine betaine [periplasm] -> H+ [cytoplasm] + Glycine betaine [cytoplasm] + ADP [cytoplasm] + Phosphate [cytoplasm]
   Genes: G_MCH4572127__46__1

239. Glycine betaine transport via proton antiport (periplasm)
   Glycine betaine [cytoplasm] + H+ [periplasm] -> H+ [cytoplasm] + Glycine betaine [periplasm]
   Genes: G_MCH4572127__46__1

240. Glycine betaine transport via proton symport (periplasm)
   H+ [periplasm] + Glycine betaine [periplasm] -> H+ [cytoplasm] + Glycine betaine [cytoplasm]
   Genes: G_MCH4572502__46__1

241. L-cysteine export via facilitated transport
   L-Cysteine [cytoplasm] -> L-Cysteine [periplasm]
   Genes: G_MCH4573432__46__1 or G_MCH4576665__46__1 or G_MCH4577719__46__1 or G_MCH4575570__46__1 or G_MCH4575869__46__1 or G_MCH4571317__46__1 or G_MCH4576375__46__1 or G_MCH4571786__46__1 or G_MCH4574279__46__1 or G_MCH4573747__46__1 or G_MCH4576394__46__1 or G_MCH4576394__46__1

242. L-cysteine uptake via ABC system (periplasm), EC 3.6.3.21
   ATP [cytoplasm] + L-Cysteine [periplasm] + H2O [cytoplasm] -> H+ [cytoplasm] + ADP [cytoplasm] + Phosphate [cytoplasm] + L-Cysteine [cytoplasm]
   Genes: G_MCH4574744__46__1 and G_MCH4577047__46__1 and G_MCH4577046__46__1

243. L-cysteine export via ABC system (cytoplasm to periplasm), EC 3.6.3.21
   L-Cysteine [cytoplasm] + ATP [cytoplasm] + H2O [cytoplasm] -> H+ [cytoplasm] + ADP [cytoplasm] + Phosphate [cytoplasm] + L-Cysteine [periplasm]
   Genes: G_MCH4577295__46__1 and G_MCH4575140__46__1

244. Uracil transport in via proton symport (periplasm)
   H+ [periplasm] + Uracil [periplasm] -> H+ [cytoplasm] + Uracil [cytoplasm]
   Genes: G_MCH4574972__46__1 or G_MCH4574972__46__1

245. Uracil export via facillitated diffusion (periplasm)
   Uracil [cytoplasm] -> Uracil [periplasm]

246. Glutathione export via ABC system (cytoplasm to periplasm)
   Reduced glutathione [cytoplasm] + ATP [cytoplasm] + H2O [cytoplasm] -> H+ [cytoplasm] + ADP [cytoplasm] + Phosphate [cytoplasm] + Reduced glutathione [periplasm]
   Genes: G_MCH4575141__46__1 and (G_MCH4575140__46__1 or G_MCH4575140__46__1)

247. Reduced glutathione via ABC system (periplasm)
   ATP [cytoplasm] + H2O [cytoplasm] + Reduced glutathione [periplasm] -> H+ [cytoplasm] + Reduced glutathione [cytoplasm] + ADP [cytoplasm] + Phosphate [cytoplasm]
   Genes: G_MCH4575216__46__1 and G_MCH4575217__46__1 and (G_MCH4575219__46__1 or G_MCH4575219__46__1 or G_MCH4575219__46__1 or G_MCH4573477__46__1) and G_MCH4575218__46__1

248. L-lysine transport out via proton antiport (cytoplasm to periplasm)
   H+ [periplasm] + L-Lysine [cytoplasm] -> H+ [cytoplasm] + L-Lysine [periplasm]
   Genes: G_MCH4573020__46__1 or G_MCH4576665__46__1 or G_MCH4577719__46__1 or G_MCH4575570__46__1 or G_MCH4575869__46__1 or G_MCH4571317__46__1 or G_MCH4576375__46__1 or G_MCH4571786__46__1 or G_MCH4574279__46__1 or G_MCH4573747__46__1 or G_MCH4576394__46__1 or G_MCH4576394__46__1

249. L-lysine transport in via proton symport (periplasm)
   H+ [periplasm] + L-Lysine [periplasm] -> H+ [cytoplasm] + L-Lysine [cytoplasm]
   Genes: G_MCH4574707__46__1 or G_MCH4576501__46__1

250. L-lysine transport via ABC system (periplasm), EC 3.6.3.21
   ATP [cytoplasm] + H2O [cytoplasm] + L-Lysine [periplasm] -> H+ [cytoplasm] + ADP [cytoplasm] + Phosphate [cytoplasm] + L-Lysine [cytoplasm]
   Genes: G_MCH4571760__46__1 and G_MCH4577046__46__1 and G_MCH4577047__46__1

251. L-arginine transport out via proton antiport (cytoplasm to periplasm)
   L-Arginine [cytoplasm] + H+ [periplasm] -> H+ [cytoplasm] + L-Arginine [periplasm]
   Genes: G_MCH4573020__46__1 or G_MCH4576665__46__1

252. Arginine/agmatine antiport (periplasm)
   Agmatine [cytoplasm] + L-Arginine [periplasm] <-> L-Arginine [cytoplasm] + Agmatine [periplasm]
   Genes: G_MCH4575536__46__1

253. L-arginine transport via ABC system (periplasm), EC 3.6.3.21
   ATP [cytoplasm] + H2O [cytoplasm] + L-Arginine [periplasm] -> H+ [cytoplasm] + L-Arginine [cytoplasm] + ADP [cytoplasm] + Phosphate [cytoplasm]
   Genes: (G_MCH4575912__46__1 and G_MCH4577046__46__1 and G_MCH4577047__46__1) or (G_MCH4571760__46__1 and G_MCH4577046__46__1 and G_MCH4576466__46__1 and G_MCH4575912__46__1 and G_MCH4576467__46__1)

254. Glycine transport in via proton symport (periplasm)
   H+ [periplasm] + Glycine [periplasm] -> H+ [cytoplasm] + Glycine [cytoplasm]
   Genes: G_MCH4572502__46__1

255. Glycine transport via facillitated diffusion
   Glycine [cytoplasm] <-> Glycine [periplasm]
   Genes: G_MCH4573819__46__1

256. Spermidine transport out via proton antiport (periplasm)
   H+ [periplasm] + Spermidine [cytoplasm] -> H+ [cytoplasm] + Spermidine [periplasm]
   Genes: G_MCH4577427__46__1

257. Spermidine transport via ABC system (periplasm), EC 3.6.3.31
   ATP [cytoplasm] + Spermidine [periplasm] + H2O [cytoplasm] -> H+ [cytoplasm] + ADP [cytoplasm] + Phosphate [cytoplasm] + Spermidine [cytoplasm]
   Genes: (G_MCH4575161__46__1 and G_MCH4575164__46__1 and G_MCH4575548__46__1 and G_MCH4575163__46__1) or G_MCH4575547__46__1

258. Inosine transport in via proton symport (periplasm)
   H+ [periplasm] + Inosine [periplasm] -> H+ [cytoplasm] + Inosine [cytoplasm]
   Genes: G_MCH4575841__46__1 and G_MCH4575844__46__1

259. Inosine transport out via proton antiport (perisplasm)
   H+ [periplasm] + Inosine [cytoplasm] -> H+ [cytoplasm] + Inosine [periplasm]
   Genes: G_MCH4575516__46__1

Subsystem: Transport, Inner Membrane